Transport, ABC system in an organism or community that the file does not name
Subsystem of AA3 (Toepfer-Lab/C7-maize-syncom), a genome-scale metabolic model of an organism or community that the file does not name. It holds 20 reactions and 9 genes.
The model file names no subsystems; reactions are grouped by the subsystem or pathway that their identifiers have in BiGG, VMH, KEGG or MetaCyc, so a group may be only a fragment of its pathway.

1. GABA transport via ABC system  periplasm
   4-Aminobutanoate [periplasm] + ATP [cytosol] + H2O [cytosol] -> 4-Aminobutanoate [cytosol] + ADP [cytosol] + H+ [cytosol] + Phosphate [cytosol]
   Genes: WP_079237299.1

2. Cis 4 Hydroxy D proline transport via ABC system
   Cis 4 Hydroxy D proline [periplasm] + ATP [cytosol] + H2O [cytosol] -> Cis 4 Hydroxy D proline [cytosol] + ADP [cytosol] + H+ [cytosol] + Phosphate [cytosol]
   Genes: WP_202818750.1

3. Trans 4 Hydroxy D proline transport via ABC system
   Trans 4 Hydroxy L proline [periplasm] + ATP [cytosol] + H2O [cytosol] -> Trans 4 Hydroxy L proline [cytosol] + ADP [cytosol] + H+ [cytosol] + Phosphate [cytosol]
   Genes: WP_202818750.1

4. L Alaninylglutamate  LalaLglu  transport via ABC system  periplasm
   L-alanine-L-glutamate [periplasm] + ATP [cytosol] + H2O [cytosol] -> L-alanine-L-glutamate [cytosol] + ADP [cytosol] + H+ [cytosol] + Phosphate [cytosol]
   Genes: WP_079236235.1 and WP_079237065.1 and WP_079238721.1 and WP_079238848.1

5. L Alaninylhistidine  Ala His  transport via ABC system  periplasm
   L alaninylhistidine [periplasm] + ATP [cytosol] + H2O [cytosol] -> ADP [cytosol] + L alaninylhistidine [cytosol] + H+ [cytosol] + Phosphate [cytosol]
   Genes: WP_079236235.1 and WP_079237065.1 and WP_079238721.1 and WP_079238848.1

6. L Alaninylleucine  Ala Leu  transport via ABC system  periplasm
   L alaninylleucine [periplasm] + ATP [cytosol] + H2O [cytosol] -> ADP [cytosol] + L alaninylleucine [cytosol] + H+ [cytosol] + Phosphate [cytosol]
   Genes: WP_079236235.1 and WP_079237065.1 and WP_079238721.1 and WP_079238848.1

7. L Alaninylthreonine  Ala thr  transport via ABC system  periplasm
   L alaninylthreonine [periplasm] + ATP [cytosol] + H2O [cytosol] -> ADP [cytosol] + L alaninylthreonine [cytosol] + H+ [cytosol] + Phosphate [cytosol]
   Genes: WP_079236235.1 and WP_079237065.1 and WP_079238721.1 and WP_079238848.1

8. L Alaninyltryptophan  Ala Trp  transport via ABC system  periplasm
   L alaninyltryptophan [periplasm] + ATP [cytosol] + H2O [cytosol] -> ADP [cytosol] + L alaninyltryptophan [cytosol] + H+ [cytosol] + Phosphate [cytosol]
   Genes: WP_079236235.1 and WP_079237065.1 and WP_079238721.1 and WP_079238848.1

9. Carnosine transport via ABC system  periplasm
   ATP [cytosol] + L-Carnosine [periplasm] + H2O [cytosol] -> ADP [cytosol] + L-Carnosine [cytosol] + H+ [cytosol] + Phosphate [cytosol]
   Genes: WP_079236235.1 and WP_079237065.1 and WP_079238721.1 and WP_079238848.1

10. Dimethyl sulfone transport via ABC system  periplasm
   ATP [cytosol] + Dimethyl sulfone [periplasm] + H2O [cytosol] -> ADP [cytosol] + Dimethyl sulfone [cytosol] + H+ [cytosol] + Phosphate [cytosol]
   Genes: WP_079236100.1

11. L Glycinylglutamine  Gly Gln  transport via ABC system  periplasm
   ATP [cytosol] + L glycinylglutamine [periplasm] + H2O [cytosol] -> ADP [cytosol] + L glycinylglutamine [cytosol] + H+ [cytosol] + Phosphate [cytosol]
   Genes: WP_079236235.1 and WP_079237065.1 and WP_079238721.1 and WP_079238848.1

12. L Glycinylglutamate  Gly Glu  transport via ABC system  periplasm
   ATP [cytosol] + L glycinylglutamate [periplasm] + H2O [cytosol] -> ADP [cytosol] + L glycinylglutamate [cytosol] + H+ [cytosol] + Phosphate [cytosol]
   Genes: WP_079236235.1 and WP_079237065.1 and WP_079238721.1 and WP_079238848.1

13. L Glycinilglycine  Gly Gly  transport via ABC system  periplasm
   ATP [cytosol] + Glycylglycine [periplasm] + H2O [cytosol] -> ADP [cytosol] + Glycylglycine [cytosol] + H+ [cytosol] + Phosphate [cytosol]
   Genes: WP_079236235.1 and WP_079237065.1 and WP_079238721.1 and WP_079238848.1

14. L Glycinylmethionine  Gly Met  transport via ABC system  periplasm
   ATP [cytosol] + L Glycinylmethionine [periplasm] + H2O [cytosol] -> ADP [cytosol] + L Glycinylmethionine [cytosol] + H+ [cytosol] + Phosphate [cytosol]
   Genes: WP_079236235.1 and WP_079237065.1 and WP_079238721.1 and WP_079238848.1

15. L Glycinilphenylalanin  Gly Phe  transport via ABC system  periplasm
   ATP [cytosol] + Glycylphenylalanine [periplasm] + H2O [cytosol] -> ADP [cytosol] + Glycylphenylalanine [cytosol] + H+ [cytosol] + Phosphate [cytosol]
   Genes: WP_079236235.1 and WP_079237065.1 and WP_079238721.1 and WP_079238848.1

16. L Glycinylserine  Gly Ser  transport via ABC system  periplasm
   ATP [cytosol] + L glycinylserine [periplasm] + H2O [cytosol] -> ADP [cytosol] + L glycinylserine [cytosol] + H+ [cytosol] + Phosphate [cytosol]
   Genes: WP_079236235.1 and WP_079237065.1 and WP_079238721.1 and WP_079238848.1

17. L Histidinylglycine  His Gly  transport via ABC system  periplasm
   ATP [cytosol] + H2O [cytosol] + L histidinylglycine [periplasm] -> ADP [cytosol] + H+ [cytosol] + L histidinylglycine [cytosol] + Phosphate [cytosol]
   Genes: WP_079236235.1 and WP_079237065.1 and WP_079238721.1 and WP_079238848.1

18. L Histidinylhistidine  His His  transport via ABC system  periplasm
   ATP [cytosol] + H2O [cytosol] + L histidinylhistidine [periplasm] -> ADP [cytosol] + H+ [cytosol] + L histidinylhistidine [cytosol] + Phosphate [cytosol]
   Genes: WP_079236235.1 and WP_079237065.1 and WP_079238721.1 and WP_079238848.1

19. L leucylleucine  leuleu  transport via ABC system  periplasm
   ATP [cytosol] + H2O [cytosol] + Leucylleucine [periplasm] -> ADP [cytosol] + H+ [cytosol] + Leucylleucine [cytosol] + Phosphate [cytosol]
   Genes: WP_079236235.1 and WP_079237065.1 and WP_079238721.1 and WP_079238848.1

20. Urea transport via ABC system (periplasm)
   ATP [cytosol] + H2O [cytosol] + Urea [periplasm] -> ADP [cytosol] + H+ [cytosol] + Phosphate [cytosol] + Urea [cytosol]
   Genes: WP_079236489.1 and WP_079238200.1

Genes: WP_079237299.1, WP_202818750.1, WP_079236235.1, WP_079237065.1, WP_079238721.1, WP_079238848.1, WP_079236100.1, WP_079236489.1, WP_079238200.1